One subsystem of AGORA2 Pseudomonas aeruginosa 39016, a genome-scale metabolic model of Pseudomonas aeruginosa 39016, version 2.01: 13 reactions and 21 genes.
Reactions are grouped by the subsystem they have in other AGORA2 strains.

- Muconolactone ⇌ 5-Oxo-4,5-dihydrofuran-2-acetate in the cytoplasm. 2-Oxo-2,5-dihydrofuran-5-acetate delta3-delat2-isomerase (EC 5.3.3.4), encoded by PA39016_RS13980. MetaNetX MNXR3657.
- 5-Oxo-4,5-dihydrofuran-2-acetate + H2O → 3-Oxoadipate + H+ in the cytoplasm. 3-oxoadipate enol-lactone hydrolase (EC 3.1.1.24), encoded by PA39016_RS01005 or PA39016_RS02460. MetaNetX MNXR4008.
- Protocatechuate + O2 → 3-Carboxy-cis,cis-muconate + 2 H+ in the cytoplasm. protocatechuate 3,4-dioxygenase (EC 1.13.11.3), encoded by PA39016_RS00630 or PA39016_RS00625. MetaNetX MNXR4119.
- 2-Carboxy-2,5-dihydro-5-oxofuran-2-acetate ⇌ 3-Carboxy-cis,cis-muconate + H+ in the cytoplasm. 2-Carboxy-2,5-dihydro-5-oxofuran-2-acetate lyase (decyclizing) (EC 5.5.1.2), encoded by PA39016_RS20315 or WP_003084068.1 or PA39016_RS01000. MetaNetX MNXR3655.
- benzoate + H+ + NADH + O2 → cis-1,2-dihydroxycyclohexa-3,5-diene-1-carboxylate + NAD+ in the cytoplasm. benzoate 1,2-dioxygenase (EC 1.14.12.10), encoded by PA39016_RS14025 or PA39016_RS14005 or PA39016_RS14030 or PA39016_RS14000. MetaNetX MNXR986.
- cis-1,2-dihydroxycyclohexa-3,5-diene-1-carboxylate + NAD+ → Catechol + CO2 + H+ + NADH in the cytoplasm. 1,2-dihydrodihydroxybenzoate dehydrogenase (EC 1.3.1.25), encoded by PA39016_RS14015. MetaNetX MNXR989.
- Catechol + O2 → cis,cis-Muconate + H+ in the cytoplasm. catechol 1,2-dioxygenase (EC 1.13.11.1), encoded by PA39016_RS13975 or WP_003089863.1 or WP_003089863.1 or PA39016_RS13975. MetaNetX MNXR1048.
- cis,cis-Muconate + H+ ⇌ mucolactone in the cytoplasm. muconate cycloisomerase (EC 5.5.1.1), encoded by WP_003109542.1 or PA39016_RS13985. MetaNetX MNXR3656.
- benzoate + H+ + NADPH + O2 → cis-1,2-dihydroxycyclohexa-3,5-diene-1-carboxylate + NADP+ in the cytoplasm. Benzoate 1,2-dioxygenase, NADP (EC 1.14.12.10), encoded by PA39016_RS14025 or PA39016_RS14005 or PA39016_RS14030 or PA39016_RS14000. MetaNetX MNXR16233.
- 2-Carboxy-2,5-dihydro-5-oxofuran-2-acetate + H+ → 5-Oxo-4,5-dihydrofuran-2-acetate + CO2 in the cytoplasm. 4-carboxymuconolactone decarboxylase (EC 4.1.1.44), encoded by PA39016_RS25800 or PA39016_RS01010 or WP_003084072.1 or WP_003085205.1. MetaNetX MNXR228.
- 3-Chlorocatechol + O2 ⇌ 2-Chloro-cis,cis-muconate + 2 H+ in the cytoplasm. catechol:oxygen 1,2-oxidoreductase, encoded by WP_003089863.1 or PA39016_RS13975.
- O2 + 3,4,6-Trichlorocatechol ⇌ 2 H+ + 2,3,5-Trichloro-cis,cis-muconate in the cytoplasm. catechol:oxygen 1,2-oxidoreductase, encoded by PA39016_RS13975 or WP_003089863.1.
- 4-Chlorocatechol + O2 ⇌ 3-Chloro-cis,cis-muconate + 2 H+ in the cytoplasm. catechol 1,2-dioxygenase, encoded by PA39016_RS13975 or WP_003089863.1.

Genes: PA39016_RS13980, PA39016_RS00630, PA39016_RS00625, PA39016_RS14025, PA39016_RS14005, PA39016_RS14030, PA39016_RS14000, PA39016_RS14015, PA39016_RS13975, WP_003089863.1, PA39016_RS25800, PA39016_RS01010, WP_003084072.1, WP_003085205.1, WP_003109542.1, PA39016_RS13985, PA39016_RS01005, PA39016_RS02460, PA39016_RS20315, WP_003084068.1, PA39016_RS01000

Subsystem: Benzoate degradation